The Consensus Genome-Scale Metabolic Model of Yeast (SysBioChalmers/overflow): Propanoate metabolism
Organism: Saccharomyces cerevisiae S288C
5 reactions and 3 genes.

- 0.105786 prot_P43635 [cytoplasm] + H2O [mitochondrion] + oxaloacetate [mitochondrion] + propionyl-CoA [mitochondrion] → 2-methylcitrate [mitochondrion] + CoA [mitochondrion] + H+ [mitochondrion]. 2-methylcitrate synthase (EC 2.3.3.1), encoded by CIT3. PMID 16332871.
- 356.074 prot_Q12428 [cytoplasm] + 2-methylcitrate [mitochondrion] → (2S,3R)-3-hydroxybutane-1,2,3-tricarboxylic acid [mitochondrion]. aconitase (EC 4.2.1.79), encoded by PDH1. PMID 16332871.
- 0.00151707 prot_Q12428 [cytoplasm] + (2S,3R)-3-hydroxybutane-1,2,3-tricarboxylic acid [mitochondrion] → 2-methylcitrate [mitochondrion]. aconitase (reversible) (EC 4.2.1.79), encoded by PDH1. PMID 16332871.
- 1.36734 prot_Q12031 [cytoplasm] + (2S,3R)-3-hydroxybutane-1,2,3-tricarboxylic acid [mitochondrion] → pyruvate [mitochondrion] + succinate [mitochondrion]. methylisocitrate lyase (EC 4.1.3.30), encoded by ICL2. PMID 16332871.
- 1.1329 prot_standard + dihydroxyacetone phosphate → methylglyoxal + phosphate in the cytoplasm. methylglyoxal synthase, no gene assigned.

Genes: CIT3, PDH1, ICL2